Cardiolipin Biosynthesis CL(12:0/i-12:0/i-15:0/18:2(9Z,11Z)) (SMP0267393)

Organism: Mus musculus
Category: Metabolite Pathway / Metabolic

Reactions among these elements:
1. Dihydroxyacetone phosphate + NADH => Glycerol 3-phosphate + NAD; catalyst: Glycerol-3-phosphate dehydrogenase [NAD(+)], cytoplasmic (Gpd1)
2. Lauroyl-CoA + Glycerol 3-phosphate => Coenzyme A + LysoPA(12:0/0:0); catalyst: Glycerol-3-phosphate acyltransferase (Gpam), glycerol-3-phosphate acyltransferase

Proteins:
Glycerol-3-phosphate dehydrogenase [NAD(+)], cytoplasmic (Gpd1, P13707); Glycerol-3-phosphate dehydrogenase [NAD(+)], cytoplasmic (Gpd1, Q5DTS5); 1-Acyl-sn-glycerol-3-phosphate acyltransferase epsilon (Agpat5, Q9D1E8); 1-acyl-sn-glycerol-3-phosphate acyltransferase epsilon (Agpat5, Q8CGN6); Phosphatidate cytidylyltransferase 2 (Cds2, Q99L43); Phosphatidate cytidylyltransferase 2 (Cds2, Q6NSU1); CDP-diacylglycerol--glycerol-3-phosphate 3-phosphatidyltransferase, mitochondrial (Pgs1, Q8BHF7); CDP-diacylglycerol--glycerol-3-phosphate 3-phosphatidyltransferase, mitochondrial (Pgs1, Q8R4R7); Phosphatidylglycerophosphatase and protein-tyrosine phosphatase 1 (Ptpmt1, Q66GT5); Phosphatidylglycerophosphatase and protein-tyrosine phosphatase 1 (Ptpmt1, Q9D622); Glycerol-3-phosphate acyltransferase; Cardiolipin synthase

Genes in the diagram:
Gpam, Crls1

Metabolites:
CDP-DG(i-15:0/18:2(9Z,11Z)); Coenzyme A; Cytidine monophosphate; Cytidine triphosphate; Dihydroxyacetone phosphate; Glycerol 3-phosphate; Hydrogen Ion; Isododecanoyl-CoA; Lauroyl-CoA; LysoPA(12:0/0:0); NAD; NADH; PG(16:0/16:0); Phosphate; Pyrophosphate; Water

Summary:
Cardiolipin (CL) is an important component of the inner mitochondrial membrane where it constitutes about 20% of the total lipid composition. It is essential for the optimal function of numerous enzymes that are involved in mitochondrial energy metabolism (Wikipedia). Cardiolipin biosynthesis occurs mainly in the mitochondria, but there also exists an alternative synthesis route for CDP-diacylglycerol that takes place in the endoplasmic reticulum. This second route may supplement this pathway. All membrane-localized enzymes are coloured dark green in the image. First, dihydroxyacetone phosphate (or glycerone phosphate) from glycolysis is used by the cytosolic enzyme glycerol-3-phosphate dehydrogenase [NAD(+)] to synthesize sn-glycerol 3-phosphate. Second, the mitochondrial outer membrane enzyme glycerol-3-phosphate acyltransferase esterifies an acyl-group to the sn-1 position of sn-glycerol 3-phosphate to form 1-acyl-sn-glycerol 3-phosphate (lysophosphatidic acid or LPA). Third, the enzyme 1-acyl-sn-glycerol-3-phosphate acyltransferase converts LPA into phosphatidic acid (PA or 1,2-diacyl-sn-glycerol 3-phosphate) by esterifying an acyl-group to the sn-2 position of the glycerol backbone. PA is then transferred to the inner mitochondrial membrane to continue cardiolipin synthesis. Fourth, magnesium-dependent phosphatidate cytidylyltransferase catalyzes the conversion of PA into CDP-diacylglycerol. Fifth, CDP-diacylglycerol--glycerol-3-phosphate 3-phosphatidyltransferase synthesizes phosphatidylglycerophosphate (PGP). Sixth, phosphatidylglycerophosphatase and protein-tyrosine phosphatase dephosphorylates PGP to form phosphatidylglycerol (PG). Last, cardiolipin synthase catalyzes the synthesis of cardiolipin by transferring a phosphatidyl group from a second CDP-diacylglycerol to PG. It requires a divalent metal cation cofactor.

References:
PMID 3027100, PMID 3755721, PMID 3015943, PMID 1721057, PMID 16682971, PMID 16141072